Glycolysis / Gluconeogenesis in Oscillibacter sp. CAG:241_62_21
Subsystem of 1897012.0 (lanl/friendlyNets), a genome-scale metabolic model of Oscillibacter sp. CAG:241_62_21. It holds 12 reactions and 15 genes.
The model file names no subsystems; reactions are grouped by the subsystem or pathway that their identifiers have in BiGG, VMH, KEGG or MetaCyc, so a group may be only a fragment of its pathway.

1. ATP:oxaloacetate carboxy-lyase (transphosphorylating;phosphoenolpyruvate-forming), EC 4.1.1.49
   Oxaloacetate + ATP => CO2 + Phosphoenolpyruvate + ADP  (cytosol)
   Genes: OLA51129.1

2. D-Glyceraldehyde-3-phosphate:NAD+ oxidoreductase(phosphorylating), EC 1.2.1.12, 1.2.1.59
   Glyceraldehyde3-phosphate + NAD + Phosphate <=> 1,3-Bisphospho-D-glycerate + NADH + H+  (cytosol)
   Genes: OLA48996.1 or OLA50023.1

3. ATP:3-phospho-D-glycerate 1-phosphotransferase, EC 2.7.2.3
   3-Phosphoglycerate + ATP <=> ADP + 1,3-Bisphospho-D-glycerate  (cytosol)
   Genes: OLA48847.1

4. beta-D-Glucose 6-phosphate ketol-isomerase, EC 5.3.1.9
   beta-D-Glucose 6-phosphate <=> D-fructose-6-phosphate  (cytosol)
   Genes: OLA49052.1

5. (S)-Lactate:NAD+ oxidoreductase, EC 1.1.1.27
   NAD + L-Lactate <=> NADH + Pyruvate + H+  (cytosol)
   Genes: OLA50059.1 or OLA48776.1

6. ATP:pyruvate 2-O-phosphotransferase, EC 2.7.1.40
   ATP + Pyruvate => ADP + Phosphoenolpyruvate + H+  (cytosol)
   Genes: OLA50622.1 or OLA51082.1

7. pyruvate:thiamin diphosphate acetaldehydetransferase (decarboxylating), EC 1.2.4.1, 2.2.1.6, 4.1.1.1
   Pyruvate + TPP + H+ => CO2 + 2-Hydroxyethyl-ThPP  (cytosol)
   Genes: OLA52251.1

8. 2-(alpha-Hydroxyethyl)thiamine diphosphate:lipoamide, EC 1.2.4.1
   Lipoamide + 2-Hydroxyethyl-ThPP <=> TPP + S-Acetyldihydrolipoamide  (cytosol)
   Genes: OLA52251.1

9. acetyl-CoA:enzyme N6-(dihydrolipoyl)lysine S-acetyltransferase, EC 2.3.1.12
   Dihydrolipoamide + Acetyl-CoA <=> CoA + S-Acetyldihydrolipoamide  (cytosol)
   Genes: OLA52252.1 or OLA51102.1 or OLA50495.1

10. rxn00544, EC 4.1.1.1
   2-Hydroxyethyl-ThPP => TPP + Acetaldehyde  (cytosol)

11. D-glyceraldehyde-3-phosphate aldose-ketose-isomerase, EC 5.3.1.1
   Glyceraldehyde3-phosphate <=> Glycerone-phosphate  (cytosol)
   Genes: OLA48846.1

12. 2-Phospho-D-glycerate 2,3-phosphomutase, EC 5.4.2.1, 5.4.2.11, 5.4.2.12
   2-Phospho-D-glycerate <=> 3-Phosphoglycerate  (cytosol)
   Genes: OLA48845.1